Lachnobacterium_bovis_NK4B19_[LacbovNK4B19_FD]-draft (thh32/MiMiC2): UTP and CTP dephosphorylation I
Organism: Lachnobacterium bovis NK4B19
3 reactions and 13 genes.

1. ATP phosphohydrolase (protein-secreting), EC 7.5.2.1, 3.6.3.19
   H2O + ATP -> Phosphate + H+ + ADP  (cytosol)
   Genes: ((scaffold00011_22909_21410 or scaffold00015_16764_16075) and (scaffold00011_20475_19108 or scaffold00015_15092_13731) and scaffold00022_34498_33479) or scaffold00007_66400_64922 or scaffold00007_16302_17348 or scaffold00016_30351_31442 or scaffold00022_35495_34518 or scaffold00031_4001_5689 or scaffold00031_18680_17265 or scaffold00043_2219_3766
   KEGG R00086; MetaNetX MNXR96131

2. UTP:ammonia ligase(ADP-forming), EC 6.3.4.2
   ATP + NH3 + UTP -> Phosphate + 2 H+ + ADP + CTP  (cytosol)
   Genes: scaffold00037_11272_12858
   KEGG R00571; MetaNetX MNXR96944

3. UTP:L-glutamine amido-ligase (ADP-forming), EC 6.3.4.2
   H2O + ATP + L-Glutamine + UTP -> Phosphate + 2 H+ + ADP + L-Glutamate + CTP  (cytosol)
   Genes: scaffold00037_11272_12858
   KEGG R00573; MetaNetX MNXR96945